One subsystem of SRR9219993.asm1 (Gibbons-Lab/2021_microbiome_course_data), a genome-scale metabolic model of an organism or community that the file does not name: 8 reactions and 14 genes.
The model file names no subsystems; reactions are grouped by the subsystem or pathway that their identifiers have in BiGG, VMH, KEGG or MetaCyc, so a group may be only a fragment of its pathway.

reaction | equation | compartment | EC | gene rule | PMID
1,3-propanediol dehydrogenase | 3-Hydroxypropanal + H+ + NADH <=> 1,3-Propanediol + NAD+ | cytosol | 1.1.1.202 | k141_3201_59 | -
Glycerol-3-phosphate dehydrogenase (FAD) | FAD + Glycerol 3-phosphate <=> Dihydroxyacetone phosphate + FADH2 | cytosol | 1.1.5.3, 1.1.99.5 | k141_1835_85 or k141_2053_2 | -
Isobutyryl-CoA mutase | Butanoyl-CoA <=> Isobutyryl-CoA | cytosol | 5.4.99.13 | k141_621_47 | -
Inositol 2-dehydrogenase | Myo-Inositol + NAD+ => 2-Inosose + H+ + NADH | cytosol | 1.1.1.18 | k141_2192_2 or k141_271_71 | -
3-oxoacid CoA-transferase (Succinyl-CoA: acetoacetate) | Acetoacetate + Succinyl-CoA <=> Acetoacetyl-CoA + Succinate | cytosol | 2.8.3.5 | k141_621_44 or (k141_3640_33 and k141_3640_34) | -
Fumarate reductase / succinate dehydrogenase (irreversible) (periplasmic, membrane potential dissipating) | 2 H+ [periplasm] + Menaquinone 8 [cytosol] + Succinate [cytosol] => Fumarate [cytosol] + 2 H+ [cytosol] + Menaquinol 8 [cytosol] | several | - | k141_1315_145 | -
Pyruvate,phosphate dikinase. | ATP + Phosphate + Pyruvate => AMP + H+ + Phosphoenolpyruvate + Diphosphate | cytosol | 2.7.9.1 | k141_2916_89 or k141_3145_39 or k141_487_19 or k141_896_88 | -
Vinylacetyl-CoA Delta-isomerase | Vinylacetyl-CoA <=> Crotonoyl-CoA | cytosol | 5.3.3.3 | - | -

Subsystem: Central Metabolism